One subsystem of Achromobacter xylosoxidans GCA_039674625.1 (cristalzucsd/Achromobacter_xylosoxidans), a genome-scale metabolic model of Achromobacter xylosoxidans: 8 reactions and 18 genes.
The model file names no subsystems; reactions are grouped by the subsystem or pathway that their identifiers have in BiGG, VMH, KEGG or MetaCyc, so a group may be only a fragment of its pathway.

1. Glycolaldehyde dehydrogenase, EC 1.2.1.21
   NAD+ + H2O + Glycolaldehyde → 2 H+ + Glycolate + NADH  (cytoplasm)
   Genes: G_MEN5399631__46__1 or G_MEN5399342__46__1 or G_MEN5399342__46__1 or G_MEN5399342__46__1 or G_MEN5396539__46__1 or G_MEN5399915__46__1 or G_MEN5399459__46__1 or G_MEN5395965__46__1

2. Glycine Cleavage System, EC 1.4.4.2, 1.8.1.4, 2.1.2.10
   NAD+ + 5,6,7,8-Tetrahydrofolate + Glycine → Ammonium + 5,10-Methylenetetrahydrofolate + NADH + CO2  (cytoplasm)
   Genes: (G_MEN5396646__46__1 and G_MEN5398904__46__1 and G_MEN5398855__46__1 and G_MEN5397387__46__1 and G_MEN5398244__46__1) or (G_MEN5397879__46__1 and G_MEN5397877__46__1 and G_MEN5397878__46__1)

3. 5,10-methylenetetrahydrofolate reductase (NADH), EC 1.5.1.20
   2 H+ + 5,10-Methylenetetrahydrofolate + NADH → 5-Methyltetrahydrofolate + NAD+  (cytoplasm)
   Genes: G_MEN5396167__46__1

4. Methylenetetrahydrofolate dehydrogenase (NADP), EC 1.5.1.5
   NADP+ + 5,10-Methylenetetrahydrofolate ⇌ 5,10-Methenyltetrahydrofolate + NADPH  (cytoplasm)
   Genes: G_MEN5398860__46__1

5. Tetrahydrofolate aminomethyltransferase, EC 2.1.2.10
   H2O + 5,10-Methenyltetrahydrofolate → H+ + 5-Formyltetrahydrofolate  (cytoplasm)
   Genes: G_MEN5397879__46__1

6. Aminomethyltransferase, EC 2.1.2.10
   H+ + 5-Formyltetrahydrofolate → H2O + 5,10-Methenyltetrahydrofolate  (cytoplasm)
   Genes: G_MEN5397879__46__1 or G_MEN5396173__46__1

7. Methenyltetrahydrofolate cyclohydrolase, EC 3.5.4.9, 1.5.1.15
   H2O + 5,10-Methenyltetrahydrofolate ⇌ 10-Formyltetrahydrofolate + H+  (cytoplasm)
   Genes: G_MEN5398860__46__1

8. Formyltetrahydrofolate deformylase, EC 3.5.1.10
   10-Formyltetrahydrofolate + H2O → H+ + 5,6,7,8-Tetrahydrofolate + Formate  (cytoplasm)
   Genes: G_MEN5398576__46__1

Genes: G_MEN5396646__46__1, G_MEN5398904__46__1, G_MEN5398855__46__1, G_MEN5397387__46__1, G_MEN5398244__46__1, G_MEN5397879__46__1, G_MEN5397877__46__1, G_MEN5397878__46__1, G_MEN5399631__46__1, G_MEN5399342__46__1, G_MEN5396539__46__1, G_MEN5399915__46__1, G_MEN5399459__46__1, G_MEN5395965__46__1, G_MEN5396173__46__1, G_MEN5396167__46__1, G_MEN5398576__46__1, G_MEN5398860__46__1

Subsystem: Folate Metabolism